Glycine, serine and threonine metabolism in Arabidopsis thaliana
Subsystem of model (SysBioInra/RBApy), a genome-scale metabolic model of Arabidopsis thaliana. It holds 30 reactions and 40 genes.

reaction | equation | compartment | EC | gene rule | PMID
alanine--glyoxylate aminotransferase, putative / beta-alanine-pyruvate aminotransferase, putative / AGT, putative | L-Alanine_c + Glyoxylate <=> Pyruvate_c + Glycine_c | cytosol | 2.6.1.44 | AGT2 | -
glycine hydroxymethyltransferase, putative / serine hydroxymethyltransferase, putative / serine/threonine aldolase, putative | 5,10-Methylenetetrahydrofolate + Glycine_c + H2O_c <=> Tetrahydrofolate + L-Serine_c | cytosol | 2.1.2.1 | SHM6 or SHM7 or EDA36 or SHM4 or SHM3 or SHM1 | -
seryl-tRNA synthetase, putative / serine--tRNA ligase, putative | ATP_c + L-Serine_c + tRNA(Ser)_c => AMP_c + Pyrophosphate_c + L-Seryl-tRNA(Ser)_c | cytosol | 6.1.1.11 | AT5G27470 | -
cystathionine beta-synthase | L-Serine_c + L-Homocysteine => L-Cystathionine + H2O_c | cytosol | 4.2.1.22 | - | -
sarcosine oxidase family protein | Sarcosine + H2O_c + Oxygen_c => Glycine_c + Formaldehyde + H2O2 | cytosol | 1.5.3.1 | AT2G24580 | -
tRNA synthetase class II (G, H, P and S) family protein | ATP_c + Glycine_c + tRNA(Gly)_c => AMP_c + Pyrophosphate_c + Glycyl-tRNA(Gly)_c | cytosol | 6.1.1.14 | AT1G29870 or AT1G29880 | -
threonine synthase, putative | O-Phospho-L-homoserine + H2O_c => L-Threonine + Orthophosphate_c | cytosol | 4.2.3.1 | AT1G72810 or MTO2 | -
threonine ammonia-lyase / threonine dehydratase / threonine deaminase (OMR1) | L-Threonine => 2-Oxobutanoate + NH3_c | cytosol | 4.3.1.19 | OMR1 | -
L-Cystathionine Lysteine-lyase (deaminating) | L-Cysteine + NH3_c + 2-Oxobutanoate => L-Cystathionine + H2O_c | cytosol | 4.4.1.1 | - | -
copper amine oxidase, putative | Aminoacetone + H2O_c + Oxygen_c => Methylglyoxal + NH3_c + H2O2 | cytosol | 1.4.3.21, 1.4.3.4 | AT2G42490 or AT3G43670 or AO1 | -
aminomethyltransferase, putative | Tetrahydrofolate + S-Aminomethyldihydrolipoylprotein <=> 5,10-Methylenetetrahydrofolate + NH3_c + Dihydrolipoylprotein | cytosol | 2.1.2.10 | AT1G11860 | -
dihydrolipoamide dehydrogenase 1, mitochondrial / lipoamide dehydrogenase 1 (MTLPD1) | Dihydrolipoylprotein + NAD+ => Lipoylprotein + NADH + H+_c | cytosol | 1.8.1.4 | mtLPD1 or LPD1 or mtLPD2 or AT4G16155 | -
D-3-phosphoglycerate dehydrogenase, putative / 3-PGDH, putative | 3-Phospho-D-glycerate_c + NAD+ <=> 3-Phosphonooxypyruvate + NADH + H+_c | cytosol | 1.1.1.95 | PGDH or AT3G19480 or EDA9 | -
phosphoserine aminotransferase, putative | O-Phospho-L-serine + 2-Oxoglutarate_c <=> 3-Phosphonooxypyruvate + L-Glutamate_c | cytosol | 2.6.1.52 | AT2G17630 or PSAT | -
bifunctional aspartate kinase/homoserine dehydrogenase / AK-HSDH | L-Homoserine + NAD+ <=> L-Aspartate 4-semialdehyde + NADH + H+_c | cytosol | 1.1.1.3 | AK-HSDH I or AK-HSDH II | -
semialdehyde dehydrogenase family protein | L-Aspartate 4-semialdehyde + Orthophosphate_c + NADP+ <=> 4-Phospho-L-aspartate + NADPH + H+_c | cytosol | 1.2.1.11 | AT1G14810 | -
bifunctional aspartate kinase/homoserine dehydrogenase / AK-HSDH | ATP_c + L-Aspartate_c <=> ADP_c + 4-Phospho-L-aspartate | cytosol | 1.1.1.3 | AK-HSDH I or AK-HSDH II | -
ATP:choline phosphotransferase | ATP_c + Choline <=> ADP_c + Choline phosphate | cytosol | 2.7.1.32 | - | -
choline monooxygenase, putative (CMO-like) | Choline + Oxygen_c + 2 Reduced ferredoxin + 2 H+_c => Betaine aldehyde + 2 H2O_c + 2 Oxidized ferredoxin | cytosol | 1.14.15.7 | AT4G29890 | -
betaine-aldehyde dehydrogenase, putative | Betaine aldehyde + NAD+ + H2O_c => Betaine + NADH + H+_c | cytosol | 1.2.1.8 | ALDH10A8 or ALDH10A9 | -
betaine-aldehyde dehydrogenase, putative | Betaine aldehyde + NADP+ + H2O_c => Betaine + NADPH | cytosol | 1.2.1.8 | ALDH10A8 or ALDH10A9 | -
phosphoserine phosphatase | O-Phospho-L-serine + H2O_c => L-Serine_c + Orthophosphate_c | cytosol | 3.1.3.3 | PSP | -
threonyl-tRNA synthetase | ATP_c + L-Threonine + tRNA(Thr)_c => AMP_c + Pyrophosphate_c + L-Threonyl-tRNA(Thr)_c | cytosol | 6.1.1.3 | AT5G26830 | -
serine-glyoxylate aminotransferase-related | L-Serine_x + Glyoxylate => Hydroxypyruvate + Glycine_x | peroxisome | 2.6.1.45 | AGT | -
hydroxypyruvate reductase | D-Glycerate_x + NAD+_x <=> Hydroxypyruvate + NADH_x + H+_x | peroxisome | 1.1.1.26, 1.1.1.81 | - | -
glycine hydroxymethyltransferase, putative / serine hydroxymethyltransferase, putative / serine/threonine aldolase, putative | 5,10-Methylenetetrahydrofolate + Glycine_m + H2O_m <=> Tetrahydrofolate + L-Serine_m | mitochondrion | 2.1.2.1 | SHM6 or SHM7 or EDA36 or SHM4 or SHM3 or SHM1 | -
homoserine kinase (HSK) | ATP_c + L-Homoserine => ADP_c + O-Phospho-L-homoserine | cytosol | 2.7.1.39 | HSK | -
phosphatidylserine decarboxylase | Phosphatidylserine => Phosphatidylethanolamine + CO2_c | cytosol | 4.1.1.65 | PSD1 | -
glycine dehydrogenase [decarboxylating], putative / glycine decarboxylase, putative / glycine cleavage system P-protein, putative | Glycine_m + Lipoylprotein => S-Aminomethyldihydrolipoylprotein + CO2_m | mitochondrion | 1.4.4.2 | GLDP2 or GLDP1 | -
glycerate kinase | ATP_p + D-Glycerate_p <=> ADP_p + 3-Phospho-D-glycerate_p | plastid | 2.7.1.31 | - | -